De Novo Triacylglycerol Biosynthesis TG(a-25:0/i-12:0/19:0) (PW148724)

Organism: Mus musculus
Category: Metabolic
Propagated by homology from PW040170

Summary:
A triglyceride (TG, triacylglycerol, TAG, or triacylglyceride) is an ester derived from glycerol and three fatty acids. Triglycerides are the main constituents of body fat in humans and other animals, as well as vegetable fat. They are also present in the blood to enable the bidirectional transference of adipose fat and blood glucose from the liver, and are a major component of human skin oils. (Wikipedia) De novo biosynthesis of triglycerides is also known as the phosphatidic acid pathway, and it is mainly associated with the liver and adipose tissue. All membrane-localized enzymes are coloured dark green in the image. First, dihydroxyacetone phosphate (or glycerone phosphate) from glycolysis is used by the cytosolic enzyme glycerol-3-phosphate dehydrogenase [NAD(+)] to synthesize sn-glycerol 3-phosphate. Second, the mitochondrial outer membrane enzyme glycerol-3-phosphate acyltransferase esterifies an acyl-group to the sn-1 position of sn-glycerol 3-phosphate to form 1-acyl-sn-glycerol 3-phosphate (lysophosphatidic acid or LPA). The next three steps are localized to the endoplasmic reticulum membrane. The enzyme 1-acyl-sn-glycerol-3-phosphate acyltransferase converts LPA into phosphatidic acid (1,2-diacyl-sn-glycerol 3-phosphate) by esterifying an acyl-group to the sn-2 position of the glycerol backbone. Next, magnesium-dependent phosphatidate phosphatase catalyzes the conversion of phosphatidic acid into diacylglycerol. Last, the enzyme diacylglycerol O-acyltransferase synthesizes triacylglycerol from diacylglycerol and a fatty acyl-CoA.

Reactions among these elements:
1. Dihydroxyacetone phosphate + NADH => Glycerol 3-phosphate + NAD; catalysed by Glycerol-3-phosphate dehydrogenase [NAD(+)], cytoplasmic (Gpd1)
2. Anteisopentacosanoyl-CoA + Glycerol 3-phosphate => Coenzyme A + LysoPA(a-25:0/0:0); catalysed by Glycerol-3-phosphate acyltransferase (Gpam)
3. LysoPA(a-25:0/0:0) + Isododecanoyl-CoA => Coenzyme A + PA(a-25:0/i-12:0); catalysed by 1-Acyl-sn-glycerol-3-phosphate acyltransferase (Agpat2)
4. PA(a-25:0/i-12:0) + Water => DG(a-25:0/i-12:0/0:0) + Phosphate; catalysed by Phosphatidate phosphatase (Lpin1)
5. DG(a-25:0/i-12:0/0:0) + Nonadecanoyl-CoA => TG(a-25:0/i-12:0/19:0) + Coenzyme A; catalysed by Diacylglycerol O-acyltransferase

Proteins:
Glycerol-3-phosphate dehydrogenase [NAD(+)], cytoplasmic (Gpd1, P13707)

Metabolites:
Anteisopentacosanoyl-CoA; Coenzyme A; DG(a-25:0/i-12:0/0:0); Dihydroxyacetone phosphate; Glycerol 3-phosphate; Hydrogen Ion; Isododecanoyl-CoA; LysoPA(a-25:0/0:0); NAD; NADH; Nonadecanoyl-CoA; PA(a-25:0/i-12:0); Phosphate; TG(a-25:0/i-12:0/19:0); Water